One subsystem of Path2Models BMID000000142832, a genome-scale metabolic model of Cyanobacterium aponinum (strain PCC 10605): 1 reaction and 2 genes.
The model assigns no subsystems; reactions are grouped by the KEGG pathway of their KEGG reaction, so a group may be only a fragment of its pathway. Arrows are two-way because the pipeline did not curate directions.

reaction | equation | compartment | EC | gene rule | PMID
GDPmannose:dolichyl-phosphate O-beta-D-mannosyltransferase | H(+) + GDP-alpha-D-mannose + Dolichyl phosphate <-> Dolichyl phosphate D-mannose + GDP(2-) | intracellular | 2.4.1.83 | Cyan10605_0023 or Cyan10605_2536 | -

Genes: Cyan10605_0023, Cyan10605_2536

Subsystem: N-Glycan biosynthesis